Path2Models BMID000000141166: Synthesis and degradation of ketone bodies
Organism: Helicobacter pylori (strain SJM180)
2 reactions and 3 genes.
The model assigns no subsystems; reactions are grouped by the KEGG pathway of their KEGG reaction, so a group may be only a fragment of its pathway. Arrows are two-way because the pipeline did not curate directions.

1. succinyl-CoA:acetoacetate CoA-transferase, EC 2.8.3.5
   acetoacetate + succinyl-CoA(5-) <-> acetoacetyl-CoA(4-) + succinate(2-)  (intracellular)
   Genes: HPSJM_03505 or HPSJM_03510

2. Acetyl-CoA:acetyl-CoA C-acetyltransferase, EC 2.3.1.16, 2.3.1.9
   CoA + acetoacetyl-CoA(4-) <-> 2 acetyl-CoA(4-)  (intracellular)
   Genes: HPSJM_03500